One subsystem of AGORA2 Escherichia coli O104 H4 str 11 4632 C2, a genome-scale metabolic model of Escherichia coli O104 H4 str 11 4632 C2, version 2.01: 15 reactions and 19 genes.

- D-Erythrose 4-phosphate + H2O + NAD+ <=> 4-Phospho-D-erythronate + 2 H+ + NADH in the cytosol. Erythrose 4-phosphate dehydrogenase (EC 1.2.1.72), encoded by 1068618.3.3362.peg.
- 4-Phospho-D-erythronate + NAD+ <=> H+ + NADH + 2-Oxo-3-hydroxy-4-phosphobutanoate in the cytosol. Erythronate 4-phosphate (4per) dehydrogenase (EC 1.1.1.290), encoded by 1068618.3.4467_3.peg.
- L-glutamate + 2-Oxo-3-hydroxy-4-phosphobutanoate <=> 2-Oxoglutarate + O-Phospho-4-hydroxy-L-threonine in the cytosol. O-Phospho-4-hydroxy-L-threonine:2-oxoglutarate aminotransferase (EC 2.6.1.52), encoded by 1068618.3.2659.peg.
- H2O + O-Phospho-4-hydroxy-L-threonine => 4-Hydroxy-L-threonine + phosphate in the cytosol. 4-Hydroxy-L-threonine synthase (EC 4.2.3.1), encoded by WP_000781063.1 or EULG_RS17190.
- NAD+ + O-Phospho-4-hydroxy-L-threonine <=> 2-Amino-3-oxo-4-phosphonooxybutyrate + H+ + NADH in the cytosol. NAD-dependent threonine 4-phosphate dehydrogenase (EC 1.1.1.262), encoded by 1068618.3.1736_6.peg.
- 2-Amino-3-oxo-4-phosphonooxybutyrate + H+ => 3-Amino-2-oxopropyl phosphate + CO2 in the cytosol. 4-hydroxythreonine-4-phosphate dehydrogenase (EC 1.1.1.262), encoded by WP_000241233.1 or EULG_RS16970.
- 3-Amino-2-oxopropyl phosphate + 1-deoxy-D-xylulose 5-phosphate => 2 H2O + H+ + Pyridoxine 5-phosphate + phosphate in the cytosol. pyridoxine 5-phosphate synthase (EC 2.6.99.2), encoded by 1068618.3.4730.peg.
- O2 + Pyridoxine 5-phosphate => Hydrogen peroxide + Pyridoxal 5-phosphate in the cytosol. Pyridoxine 5-Phosphate Oxidase (EC 1.4.3.5), encoded by 1068618.3.3634.peg.
- H2O + Pyridoxal 5-phosphate => phosphate + Pyridoxal in the cytosol. Pyridoxal 5-Phosphate Phosphatase (EC 3.1.3.74), encoded by 1068618.3.2453_16.peg.
- ATP + Pyridoxal => ADP + H+ + Pyridoxal 5-phosphate in the cytosol. Pyridoxal Kinase (EC 2.7.1.35), encoded by 1068618.3.3632_11.peg or 1068618.3.4582_11.peg.
- NAD+ + Pyridoxine 5-phosphate => H+ + NADH + Pyridoxal 5-phosphate in the cytosol. pyridoxine 5-phosphate oxidase (anaerboic (EC 1.4.3.5), no gene assigned.
- NAD+ + O-Phospho-4-hydroxy-L-threonine <=> 3-Amino-2-oxopropyl phosphate + CO2 + NADH in the cytosol. 4-(phosphonooxy)threonine:NAD oxidoreductase, encoded by EULG_RS16970 or WP_000241233.1.
- ATP + Pyridoxamine => ADP + H+ + Pyridoxamine 5-phosphate in the cytosol. Pyridoxamine Kinase (EC 2.7.1.35), encoded by (EULG_RS08055 or EULG_RS03470 or WP_000789751.1) or (EULG_RS17195 or WP_000241660.1).
- H2O + O2 + Pyridoxamine 5-phosphate => Hydrogen peroxide + Ammonium + Pyridoxal 5-phosphate in the cytosol. Pyridoxamine 5-Phosphate Oxidase (EC 1.4.3.5), encoded by EULG_RS08045.
- ATP + Pyridoxine => ADP + H+ + Pyridoxine 5-phosphate in the cytosol. Pyridoxine Kinase (EC 2.7.1.35), encoded by (EULG_RS08055 or WP_000789751.1 or EULG_RS03470) or (WP_000241660.1 or EULG_RS17195).

Subsystem: Vitamin B6 metabolism